One subsystem of Path2Models BMID000000142153, a genome-scale metabolic model of Felis catus: 6 reactions and 4 genes.
The model assigns no subsystems; reactions are grouped by the KEGG pathway of their KEGG reaction, so a group may be only a fragment of its pathway. Arrows are two-way because the pipeline did not curate directions.

1. Thiamin-triphosphate phosphohydrolase, EC 3.6.1.28
   Thiamin triphosphate + H2O <=> H(+) + Thiamine diphosphate + phosphate  (intracellular)
   Genes: THTPA or TPK1
   KEGG R00618

2. ATP:thiamine-diphosphate phosphotransferase, EC 2.7.4.15, 2.7.6.2
   Thiamin triphosphate + ADP <=> ATP + Thiamine diphosphate  (intracellular)
   Genes: TPK1 or THTPA
   KEGG R00616

3. Thiamin diphosphate phosphohydrolase, EC 3.6.1.15
   H2O + Thiamine diphosphate <=> H(+) + thiamine(1+) monophosphate(2-) + phosphate  (intracellular)
   Genes: NTPCR
   KEGG R00615

4. ATP:thiamin-phosphate phosphotransferase, EC 2.7.4.16
   ATP + thiamine(1+) monophosphate(2-) <=> ADP + Thiamine diphosphate  (intracellular)
   Genes: NTPCR
   KEGG R00617

5. ATP:thiamine diphosphotransferase, EC 2.7.6.2
   H(+) + AMP + Thiamine diphosphate <=> ATP + Thiamine  (intracellular)
   Genes: TPK1
   KEGG R00619

6. L-cysteine:[ThiI] sulfurtransferase, EC 2.8.1.7
   L-cysteine zwitterion + [Enzyme]-cysteine <=> L-alanine zwitterion + [Enzyme]-S-sulfanylcysteine  (intracellular)
   Genes: NFS1
   KEGG R07460

Genes: THTPA, TPK1, NTPCR, NFS1

Subsystem: Thiamine metabolism